One subsystem of model_Bpertussis (BioSystemsUM/merlinv4_paper), a genome-scale metabolic model of an organism or community that the file does not name: 15 reactions and 13 genes.
The model file names no subsystems; reactions are grouped by the subsystem or pathway that their identifiers have in BiGG, VMH, KEGG or MetaCyc, so a group may be only a fragment of its pathway.

reaction | equation | compartment | EC | gene rule | PMID
3ig3p_c + ser__L_c → g3p_c + h2o_c + trp__L_c | C'-(3-Indolyl)-glycerol 3-phosphate + L-Serine => L-Tryptophan + Glyceraldehyde 3-phosphate + H2O | cytosol | 4.2.1.20 | - | -
3ig3p_c → g3p_c + indole_c | C'-(3-Indolyl)-glycerol 3-phosphate => Glyceraldehyde 3-phosphate + Indole | cytosol | 4.1.2.8, 4.2.1.20 | - | -
indole_c + ser__L_c → h2o_c + trp__L_c | Indole + L-Serine => L-Tryptophan + H2O | cytosol | 4.2.1.122, 4.2.1.20 | - | -
3dhsk_c + h_c + nadph_c ⇌ nadp_c + skm_c | H+ + Nicotinamide adenine dinucleotide phosphate - reduced + 3-Dehydroshikimate <=> Nicotinamide adenine dinucleotide phosphate + Shikimate | cytosol | 1.1.1.282, 1.1.1.25 | BP3004 | -
atp_c + skm_c → adp_c + h_c + skm5p_c | Shikimate + ATP => H+ + Shikimate 5-phosphate + ADP | cytosol | 2.7.1.71 | BP3656 | -
pep_c + skm5p_c ⇌ 3psme_c + pi_c | Shikimate 5-phosphate + Phosphoenolpyruvate <=> 5-O-(1-Carboxyvinyl)-3-phosphoshikimate + Phosphate | cytosol | 2.5.1.19 | BP0948 | -
3psme_c → chor_c + pi_c | 5-O-(1-Carboxyvinyl)-3-phosphoshikimate => Chorismate + Phosphate | cytosol | 4.2.3.5 | BP1462 | -
chor_c → pphn_c | Chorismate => Prephenate | cytosol | 5.4.99.5 | BP0946 | -
h_c + pphn_c → co2_c + h2o_c + phpyr_c | H+ + Prephenate => H2O + CO2 + Phenylpyruvate | cytosol | 4.2.1.91, 4.2.1.51 | BP0946 | -
akg_c + phe__L_c ⇌ glu__L_c + phpyr_c | 2-Oxoglutarate + L-Phenylalanine <=> L-Glutamate + Phenylpyruvate | cytosol | 2.6.1.57, 2.6.1.5, 2.6.1.1, 2.6.1.9 | BP3398 or BP0769 or BP3571 or BP2858 or BP1795 or BP0103 | -
akg_c + tyr__L_c ⇌ 34hpp_c + glu__L_c | L-Tyrosine + 2-Oxoglutarate <=> 3-(4-Hydroxyphenyl)pyruvate + L-Glutamate | cytosol | 2.6.1.57, 2.6.1.5, 2.6.1.1, 2.6.1.9 | BP3398 or BP0769 or BP3571 or BP2858 or BP1795 or BP0103 | -
nadp_c + quin_c → 3dhq_c + 2.0 h_c + nadph_c | Nicotinamide adenine dinucleotide phosphate + Quinate => 3-Dehydroquinate + 2 H+ + Nicotinamide adenine dinucleotide phosphate - reduced | cytosol | - | BP3004 | -
nad_c + quin_c ⇌ 3dhq_c + 2.0 h_c + nadh_c | Nicotinamide adenine dinucleotide + Quinate <=> 3-Dehydroquinate + 2 H+ + Nicotinamide adenine dinucleotide - reduced | cytosol | 1.1.1.282, 1.1.1.24 | BP3004 | -
e4p_c + h2o_c + pep_c → 2dda7p_c + pi_c | D-Erythrose 4-phosphate + H2O + Phosphoenolpyruvate => 2-Dehydro-3-deoxy-D-arabino-heptonate 7-phosphate + Phosphate | cytosol | 2.5.1.54 | BP2908 | -
2dda7p_c → 3dhq_c + pi_c | 2-Dehydro-3-deoxy-D-arabino-heptonate 7-phosphate => 3-Dehydroquinate + Phosphate | cytosol | 4.2.3.4 | BP3657 | -

Subsystem: Tyrosine, Tryptophan, and Phenylalanine Metabolism